Cardiolipin Biosynthesis CL(10:0(3-OH)/i-19:0/10:0(3-OH)/i-19:0) (SMP0670057)

Organism: Escherichia coli (strain K12 / MC4100 / BW2952)
Category: Metabolite Pathway / Metabolic
Propagated by homology from SMP0641360

Summary
Phospholipids are membrane components in E. coli. The major phospholipids of E. coli are phosphatidylethanolamine, phosphatidylglycerol, and cardiolipin. All phospholipids contain sn-glycerol-3-phosphate esterified with fatty acids at the sn-1 and sn-2 positions. The reaction starts from a glycerone phosphate (dihydroxyacetone phosphate) produced in glycolysis. The glycerone phosphate is transformed into an sn-glycerol 3-phosphate (glycerol 3 phosphate) by NADPH-driven glycerol-3-phosphate dehydrogenase. sn-Glycerol 3-phosphate is transformed to a 1-acyl-sn-glycerol 3-phosphate (lysophosphatidic acid). This can be achieved by an sn-glycerol-3-phosphate acyltransferase that interacts either with a long-chain acyl-CoA or with an acyl-[acp]. The 1-acyl-sn-glycerol 3-phosphate is transformed into a 1,2-diacyl-sn-glycerol 3-phosphate (phosphatidic acid) through a 1-acylglycerol-3-phosphate O-acyltransferase. This compound is then converted into a CPD-diacylglycerol through a CTP phosphatidate cytididyltransferase. CPD-diacylglycerol can be transformed either into an L-1-phosphatidylserine or an L-1-phosphatidylglycerol-phosphate through a phosphatidylserine synthase or a phosphatidylglycerophosphate synthase, respectively. The L-1-phosphatidylserine transforms into L-1-phosphatidylethanolamine through a phosphatidylserine decarboxylase. On the other hand, L-1-phosphatidylglycerol-phosphate gets transformed into an L-1-phosphatidyl-glycerol through a phosphatidylglycerophosphatase. These 2 products combine to produce a cardiolipin and an ethanolamine. The L-1 phosphatidyl-glycerol can also interact with cardiolipin synthase resulting in a glycerol and a cardiolipin.